EMBL GEMs Kocuria palustris MU14 1: Nucleotide Metabolism
Organism: Kocuria palustris MU14 1
3 reactions and 3 genes.
The model file names no subsystems; reactions are grouped by the subsystem or pathway that their identifiers have in BiGG, VMH, KEGG or MetaCyc, so a group may be only a fragment of its pathway.

- AMP + Inorganic triphosphate <-> ADP + Diphosphate in the cytosol. Adenylate kinase (Inorganic triphosphate) (EC 2.7.4.3), encoded by WP_006213488.1.
- ATP + Ammonium + UTP -> ADP + CTP + 2 H+ + Phosphate in the cytosol. CTP synthase  NH3 (EC 6.3.4.2), encoded by WP_053447582.1.
- H+ + H2O + 5-Methylcytosine <-> Ammonium + Thymine in the cytosol. 5-Methylcytosine aminohydrolase (EC 3.5.4.1), encoded by WP_040560504.1.

Genes: WP_006213488.1, WP_053447582.1, WP_040560504.1